1114_or_mb1_mdr_rdr_dp_mb2_lib_bz_fix (JorgeAEP/JorgeEspejel_MasterThesis): Nucleotide Salvage Pathway
Organism: an organism or community that the file does not name
103 reactions and 76 genes.
The model file names no subsystems; reactions are grouped by the subsystem or pathway that their identifiers have in BiGG, VMH, KEGG or MetaCyc, so a group may be only a fragment of its pathway.

- AMP + ATP <=> 2 ADP in the cytosol. Adenylate kinase (EC 2.7.4.3), encoded by OCMEHE_01420.
- ATP => CAMP + Diphosphate in the cytosol. Adenylate cyclase (EC 4.6.1.1), encoded by OCMEHE_00564 or OCMEHE_01044 or OCMEHE_02355.
- CAMP + H2O => AMP + H+ in the cytosol. 3',5'-cyclic-nucleotide phosphodiesterase (EC 3.1.4.17, 3.1.4.53), encoded by OCMEHE_03116.
- ADPribose + H2O => AMP + 2 H+ + Alpha-D-Ribose 5-phosphate in the cytosol. ADPribose diphosphatase (EC 3.6.1.13), encoded by OCMEHE_00883 or OCMEHE_02947.
- ATP + H2O + H+ => ITP + Ammonium in the cytosol. ATP amine hydrolysis (spontaneous) (EC 3.5.4.17, 3.5.4.18), spontaneous (no gene).
- H2O + ITP => H+ + IDP + Phosphate in the cytosol. Nucleoside-triphosphatase (ITP) (EC 3.6.1.5), encoded by OCMEHE_00067.
- H2O + ITP => H+ + IMP + Diphosphate in the cytosol. Nucleoside triphosphate pyrophosphorylase (itp) (EC 3.6.1.-, 3.6.1.8, 3.6.1.9), encoded by OCMEHE_00116 or OCMEHE_00303.
- H2O + IMP => Inosine + Phosphate in the cytosol. 5'-nucleotidase (IMP) (EC 3.1.3.5, 3.1.3.99), encoded by OCMEHE_00872.
- H2O + Inosine => Hypoxanthine + D-Ribose in the cytosol. Inosine hydrolase (EC 3.2.2.1, 3.2.2.2, 3.2.2.8), encoded by OCMEHE_01693 or OCMEHE_02168 or OCMEHE_02297.
- H2O + Hypoxanthine + NAD+ => H+ + NADH + Xanthine in the cytosol. Hypoxanthine dehydrogenase (EC 1.17.1.4), encoded by OCMEHE_01874 or OCMEHE_01875 or OCMEHE_01876.
- Phosphate + Xanthosine <=> Alpha-D-Ribose 1-phosphate + Xanthine in the cytosol. Purine-nucleoside phosphorylase (Xanthosine) (EC 2.4.2.-, 2.4.2.1), encoded by OCMEHE_01698 or OCMEHE_01946.
- Adenosine + Phosphate <=> Adenine + Alpha-D-Ribose 1-phosphate in the cytosol. Purine-nucleoside phosphorylase (Adenosine) (EC 2.4.2.1), encoded by OCMEHE_01698 or OCMEHE_01946.
- Adenine + H2O + H+ => Hypoxanthine + Ammonium in the cytosol. Adenine deaminase (EC 3.5.4.2), encoded by OCMEHE_00637 or OCMEHE_02075.
- Hypoxanthine + 5-Phospho-alpha-D-ribose 1-diphosphate => IMP + Diphosphate in the cytosol. Hypoxanthine phosphoribosyltransferase (Hypoxanthine) (EC 2.4.2.8), encoded by OCMEHE_00039 or OCMEHE_00835.
- Inosine + Phosphate <=> Hypoxanthine + Alpha-D-Ribose 1-phosphate in the cytosol. Purine-nucleoside phosphorylase (Inosine) (EC 2.4.2.1, 2.4.2.15), encoded by OCMEHE_01698 or OCMEHE_01946.
- Guanosine + Phosphate <=> Guanine + Alpha-D-Ribose 1-phosphate in the cytosol. Purine-nucleoside phosphorylase (Guanosine) (EC 2.4.2.1, 2.4.2.15), encoded by OCMEHE_01698 or OCMEHE_01946.
- Guanine + H2O + H+ => Ammonium + Xanthine in the cytosol. Guanine deaminase (EC 3.5.4.3), encoded by OCMEHE_01855.
- H2O + NAD+ + Xanthine => H+ + NADH + Urate in the cytosol. Xanthine dehydrogenase (EC 1.17.1.4), encoded by OCMEHE_01872 or OCMEHE_01874 or OCMEHE_01876.
- 5-Phospho-alpha-D-ribose 1-diphosphate + Xanthine => Diphosphate + Xanthosine 5'-phosphate in the cytosol. Xanthine phosphoribosyltransferase (EC 2.4.2.22, 2.4.2.8), encoded by OCMEHE_00039 or OCMEHE_00563 or OCMEHE_00835.
- H2O + Xanthosine 5'-phosphate => Phosphate + Xanthosine in the cytosol. 5'-nucleotidase (XMP) (EC 3.1.3.5), encoded by OCMEHE_00872.
- H2O + Xanthosine => D-Ribose + Xanthine in the cytosol. Xanthosine hydrolase (EC 3.2.2.1), encoded by OCMEHE_01693 or OCMEHE_02168 or OCMEHE_02297.
- Guanine + 5-Phospho-alpha-D-ribose 1-diphosphate => GMP + Diphosphate in the cytosol. Guanine phosphoribosyltransferase (EC 2.4.2.22, 2.4.2.7, 2.4.2.8), encoded by OCMEHE_00039 or OCMEHE_00835.
- ATP + GMP <=> ADP + GDP in the cytosol. Guanylate kinase (GMP:ATP) (EC 2.7.4.8), encoded by OCMEHE_02808.
- GMP + H2O => Guanosine + Phosphate in the cytosol. 5'-nucleotidase (GMP) (EC 3.1.3.5), encoded by OCMEHE_00872 or OCMEHE_00940.
- Deoxyguanosine + Phosphate <=> 2-Deoxy-D-ribose 1-phosphate + Guanine in the cytosol. Purine-nucleoside phosphorylase (Deoxyguanosine) (EC 2.4.2.1, 2.4.2.4), encoded by OCMEHE_01946.
- Deoxyuridine + Phosphate <=> 2-Deoxy-D-ribose 1-phosphate + Uracil in the cytosol. Deoxyuridine phosphorylase (EC 2.4.2.1, 2.4.2.2, 2.4.2.3, 2.4.2.4), encoded by OCMEHE_00419 or OCMEHE_01946.
- Deoxyadenosine + Phosphate <=> 2-Deoxy-D-ribose 1-phosphate + Adenine in the cytosol. Purine-nucleoside phosphorylase (Deoxyadenosine) (EC 2.4.2.1), encoded by OCMEHE_01698 or OCMEHE_01946.
- Phosphate + Thymidine <=> 2-Deoxy-D-ribose 1-phosphate + Thymine in the cytosol. Thymidine phosphorylase (EC 2.4.2.2, 2.4.2.4), encoded by OCMEHE_01692.
- Adenine + 5-Phospho-alpha-D-ribose 1-diphosphate => AMP + Diphosphate in the cytosol. Adenine phosphoribosyltransferase (EC 2.4.2.7, 2.4.2.8), encoded by OCMEHE_00265.
- Phosphate + Uridine <=> Alpha-D-Ribose 1-phosphate + Uracil in the cytosol. Pyrimidine-nucleoside phosphorylase (uracil) (EC 2.4.2.2, 2.4.2.3), encoded by OCMEHE_00419.
- 5-Phospho-alpha-D-ribose 1-diphosphate + Uracil => Diphosphate + UMP in the cytosol. Uracil phosphoribosyltransferase (EC 2.4.2.9), encoded by OCMEHE_00729 or OCMEHE_02815.
- H2O + UMP => Phosphate + Uridine in the cytosol. 5'-nucleotidase (UMP) (EC 3.1.3.5), encoded by OCMEHE_00872 or OCMEHE_00940 or OCMEHE_01672.
- ATP + Uridine => ADP + H+ + UMP in the cytosol. Uridine kinase  ATPUridine (EC 2.7.1.213, 2.7.1.48), encoded by OCMEHE_00920.
- ATP + UMP <=> ADP + UDP in the cytosol. UMP kinase (EC 2.7.4.14, 2.7.4.22, 2.7.4.4), encoded by OCMEHE_00824 or (OCMEHE_02031 and OCMEHE_02940).
- GTP + Uridine => GDP + H+ + UMP in the cytosol. Uridine kinase (GTP:Uridine) (EC 2.7.1.48), encoded by OCMEHE_00920.
- Cytosine + H2O + H+ => Ammonium + Uracil in the cytosol. Cytosine deaminase (EC 3.5.4.1), encoded by OCMEHE_00728 or OCMEHE_01870.
- ATP + CMP <=> ADP + CDP in the cytosol. Cytidylate kinase (CMP) (EC 2.7.4.14, 2.7.4.25), encoded by OCMEHE_00824 or OCMEHE_02940.
- ATP + CDP <=> ADP + CTP in the cytosol. Nucleoside-diphosphate kinase (ATP:CDP) (EC 2.7.4.6), encoded by OCMEHE_02244.
- CTP + H2O => CDP + H+ + Phosphate in the cytosol. Nucleoside-triphosphatase (CTP) (EC 3.6.1.15, 3.6.1.5), encoded by OCMEHE_00067 or OCMEHE_00117.
- CDP + Reduced thioredoxin => DCDP + H2O + Oxidized thioredoxin in the cytosol. Ribonucleoside-diphosphate reductase (CDP) (EC 1.17.4.1), encoded by OCMEHE_01010 or (OCMEHE_00368 and OCMEHE_00369) or (OCMEHE_00368 and OCMEHE_00369 and OCMEHE_01010).
- ATP + DCMP <=> ADP + DCDP in the cytosol. Cytidylate kinase (dCMP) (EC 2.7.4.13, 2.7.4.14, 2.7.4.25), encoded by OCMEHE_02940.
- ATP + DCDP <=> ADP + DCTP in the cytosol. Nucleoside-diphosphate kinase (ATP:dCDP) (EC 2.7.4.6), encoded by OCMEHE_02244.
- DCTP + H2O + H+ => DUTP + Ammonium in the cytosol. DCTP deaminase (EC 3.5.4.13), encoded by OCMEHE_00962.
- DUTP + H2O => DUMP + H+ + Diphosphate in the cytosol. DUTP diphosphatase (EC 3.6.1.-, 3.6.1.23, 3.6.1.9), encoded by OCMEHE_00303 or OCMEHE_01031 or OCMEHE_02599.
- DUMP + H2O => Deoxyuridine + Phosphate in the cytosol. 5'-nucleotidase (dUMP) (EC 3.1.3.5, 3.1.3.89), encoded by OCMEHE_01672.
- ATP + Deoxyuridine => ADP + DUMP + H+ in the cytosol. Deoxyuridine kinase (ATP:Deoxyuridine) (EC 2.7.1.145, 2.7.1.21), encoded by OCMEHE_00474.
- DUMP + 5,10-Methylenetetrahydrofolate => 7,8-Dihydrofolate + DTMP in the cytosol. Thymidylate synthase (EC 2.1.1.45), encoded by OCMEHE_03049.
- ATP + DTMP <=> ADP + DTDP in the cytosol. DTMP kinase (EC 2.7.4.12, 2.7.4.13, 2.7.4.9), encoded by OCMEHE_00460.
- ATP + DTDP <=> ADP + DTTP in the cytosol. Nucleoside-diphosphate kinase (ATP:dTDP) (EC 2.7.4.6), encoded by OCMEHE_02244.
- DTTP + H2O => DTMP + H+ + Diphosphate in the cytosol. Nucleoside triphosphate pyrophosphorylase (dttp) (EC 3.6.1.19, 3.6.1.9), encoded by OCMEHE_00303 or OCMEHE_01031 or OCMEHE_01701.
- DTMP + H2O => Phosphate + Thymidine in the cytosol. 5'-nucleotidase (dTMP) (EC 3.1.3.35, 3.1.3.5, 3.1.3.89), encoded by OCMEHE_00872 or OCMEHE_01672.
- ATP + Thymidine => ADP + DTMP + H+ in the cytosol. Thymidine kinase (ATP:thymidine) (EC 2.7.1.145, 2.7.1.21), encoded by OCMEHE_00474.
- ATP + DUMP <=> ADP + DUDP in the cytosol. Uridylate kinase (dUMP) (EC 2.7.4.13, 2.7.4.4, 2.7.4.9), encoded by OCMEHE_00460.
- ATP + DUDP <=> ADP + DUTP in the cytosol. Nucleoside-diphosphate kinase (ATP:dUDP) (EC 2.7.4.6), encoded by OCMEHE_02244.
- DCTP + H2O => DCMP + H+ + Diphosphate in the cytosol. Nucleoside triphosphate pyrophosphorylase (dctp) (EC 3.6.1.12, 3.6.1.65, 3.6.1.9), encoded by OCMEHE_00303 or OCMEHE_01031 or OCMEHE_02674 or OCMEHE_02731.
- DCMP + H2O => Deoxycytidine + Phosphate in the cytosol. 5'-nucleotidase (dCMP) (EC 3.1.3.5, 3.1.3.89), encoded by OCMEHE_00872.
- CTP + H2O => CMP + H+ + Diphosphate in the cytosol. Nucleoside triphosphate pyrophosphorylase (ctp) (EC 3.6.1.65, 3.6.1.8, 3.6.1.9), encoded by OCMEHE_00303 or OCMEHE_01031 or OCMEHE_02674 or OCMEHE_02731.
- 2 GTP => 2 Diphosphate + Cyclic diguanosine monophosphate in the cytosol. Diguanylate cyclase, encoded by OCMEHE_01325 or OCMEHE_01326 or OCMEHE_01559 or OCMEHE_01620 or OCMEHE_01770 or OCMEHE_02403 or OCMEHE_02547.
- GTP + 2 H2O => GMP + 2 H+ + 2 Phosphate in the cytosol. GTP diphosphohydrolase (EC 3.6.1.5), encoded by OCMEHE_02839.
- GTP + H2O + H+ => Ammonium + XTP in the cytosol. GTP amine hydrolysis (spontaneous), spontaneous (no gene).
- H2O + XTP => H+ + Diphosphate + Xanthosine 5'-phosphate in the cytosol. Nucleoside triphosphate pyrophosphorylase (xtp) (EC 3.6.1.-, 3.6.1.66), encoded by OCMEHE_00116.
- GTP => 3',5'-Cyclic GMP + Diphosphate in the cytosol. Guanylate cyclase (EC 4.6.1.1, 4.6.1.2), encoded by OCMEHE_00564 or OCMEHE_01044 or OCMEHE_02416.
- 3',5'-Cyclic GMP + H2O => GMP + H+ in the cytosol. 3',5'-cyclic-nucleotide phosphodiesterase (EC 3.1.4.17, 3.1.4.35), encoded by OCMEHE_03116.
- 5-Phosphoguanylyl(3->5)guanosine + H2O => 2 GMP + H+ in the cytosol. Linear diguanylate phosphodiesterase, no gene assigned.
- GDP + H2O => GMP + H+ + Phosphate in the cytosol. Nucleoside diphosphatase  GDP (EC 3.6.1.42, 3.6.1.5, 3.6.1.6), encoded by OCMEHE_02370.
- ATP + GDP <=> ADP + GTP in the cytosol. Nucleoside-diphosphate kinase (ATP:GDP) (EC 2.7.4.6), encoded by OCMEHE_02244.
- ATP + UDP <=> ADP + UTP in the cytosol. Nucleoside-diphosphate kinase (ATP:UDP) (EC 2.7.4.6), encoded by OCMEHE_02244.
- H2O + UTP => H+ + Diphosphate + UMP in the cytosol. Nucleoside triphosphate pyrophosphorylase (utp) (EC 3.6.1.8, 3.6.1.9), encoded by OCMEHE_00303 or OCMEHE_01701.
- ATP + H+ + Nicotinate D-ribonucleotide <=> Deamino-NAD+ + Diphosphate in the cytosol. Nicotinate-nucleotide adenylyltransferase (EC 2.7.7.1, 2.7.7.18), encoded by OCMEHE_02258.
- H2O + Xanthosine 5'-phosphate => Phosphate + Xanthosine in the periplasm. 5'-nucleotidase (XMP) (EC 3.1.3.5), encoded by OCMEHE_00872.
- H2O + IMP => Inosine + Phosphate in the periplasm. 5'-nucleotidase (IMP) (EC 3.1.3.5, 3.1.3.99), encoded by OCMEHE_00872.
- DIMP C10H12N4O7P + H2O => Deoxyinosine + Phosphate in the periplasm. 5'-nucleotidase (dIMP) (periplasm), encoded by OCMEHE_00872.
- DUMP + H2O => Deoxyuridine + Phosphate in the periplasm. 5'-nucleotidase (dUMP) (EC 3.1.3.5, 3.1.3.89), encoded by OCMEHE_00872.
- H2O + UMP => Phosphate + Uridine in the periplasm. 5'-nucleotidase (UMP) (EC 3.1.3.5), encoded by OCMEHE_00872.
- DCMP + H2O => Deoxycytidine + Phosphate in the periplasm. 5'-nucleotidase (dCMP) (EC 3.1.3.5, 3.1.3.89), encoded by OCMEHE_00872.
- CMP + H2O => Cytidine + Phosphate in the cytosol. 5'-nucleotidase (CMP) (EC 3.1.3.5, 3.1.3.91), encoded by OCMEHE_00872 or OCMEHE_00940.
- Cytidine + H2O + H+ => Ammonium + Uridine in the cytosol. Cytidine deaminase (EC 3.5.4.5), encoded by OCMEHE_01691.
- Cytidine + GTP => CMP + GDP + H+ in the cytosol. Cytidine kinase (GTP) (EC 2.7.1.213, 2.7.1.48), encoded by OCMEHE_00920.
- CMP + H2O => Cytidine + Phosphate in the periplasm. 5'-nucleotidase (CMP) (EC 3.1.3.5, 3.1.3.91), encoded by OCMEHE_00872.
- DTMP + H2O => Phosphate + Thymidine in the periplasm. 5'-nucleotidase (dTMP) (EC 3.1.3.35, 3.1.3.5, 3.1.3.89), encoded by OCMEHE_00872.
- DAMP + H2O => Deoxyadenosine + Phosphate in the periplasm. 5'-nucleotidase (dAMP) (EC 3.1.3.5, 3.1.3.89), encoded by OCMEHE_00872.
- AMP + H2O => Adenosine + Phosphate in the cytosol. 5'-nucleotidase (AMP) (EC 3.1.3.5), encoded by OCMEHE_00872 or OCMEHE_00940.
- Adenosine + H2O + H+ => Inosine + Ammonium in the cytosol. Adenosine deaminase (EC 3.5.4.4), encoded by OCMEHE_00418 or OCMEHE_00633 or OCMEHE_01694 or OCMEHE_02075.
- Adenosine + ATP => ADP + AMP + H+ in the cytosol. Adenosine kinase (EC 2.7.1.20, 2.7.1.74), encoded by OCMEHE_00743.
- AMP + H2O => Adenosine + Phosphate in the periplasm. 5'-nucleotidase (AMP) (EC 3.1.3.5), encoded by OCMEHE_00872.
- DGMP + H2O => Deoxyguanosine + Phosphate in the periplasm. 5'-nucleotidase (dGMP) (EC 3.1.3.5, 3.1.3.89), encoded by OCMEHE_00872.
- GMP + H2O => Guanosine + Phosphate in the periplasm. 5'-nucleotidase (GMP) (EC 3.1.3.5), encoded by OCMEHE_00872.
- GTP + H2O => GDP + H+ + Phosphate in the cytosol. Nucleoside-triphosphatase (GTP) (EC 3.6.1.15, 3.6.1.5, 3.6.5.1, 3.6.5.2, 3.6.5.3, 3.6.5.4, 3.6.5.5, 3.6.5.6), encoded by OCMEHE_00067 or OCMEHE_01396 or OCMEHE_03030 or OCMEHE_03146 or (OCMEHE_00205 and OCMEHE_01397).
- GTP + H2O => GMP + H+ + Diphosphate in the cytosol. Nucleoside triphosphate pyrophosphorylase (gtp) (EC 3.6.1.-, 3.6.1.8, 3.6.1.9), encoded by OCMEHE_00303 or OCMEHE_02674.
- ATP + H2O => AMP + H+ + Diphosphate in the cytosol. Nucleoside triphosphate pyrophosphorylase (atp) (EC 3.6.1.8, 3.6.1.9), encoded by OCMEHE_00303.
- GTP + H2O => Guanosine + Inorganic triphosphate in the cytosol. Nucleoside triphosphate tripolyhydrolase, encoded by OCMEHE_02385.
- ADP + Reduced thioredoxin => DADP + H2O + Oxidized thioredoxin in the cytosol. Ribonucleoside-diphosphate reductase (ADP) (EC 1.17.4.1), encoded by OCMEHE_01010 or (OCMEHE_00368 and OCMEHE_00369) or (OCMEHE_00368 and OCMEHE_00369 and OCMEHE_01010).
- ATP + DADP <=> ADP + DATP in the cytosol. Nucleoside-diphosphate kinase (ATP:dADP) (EC 2.7.4.6), encoded by OCMEHE_02244.
- DATP + H2O => DAMP + H+ + Diphosphate in the cytosol. Nucleoside triphosphate pyrophosphorylase (datp) (EC 3.6.1.19, 3.6.1.9), encoded by OCMEHE_00303.
- DAMP + H2O => Deoxyadenosine + Phosphate in the cytosol. 5'-nucleotidase (dAMP) (EC 3.1.3.5, 3.1.3.89), encoded by OCMEHE_00872.
- Deoxyadenosine + H2O + H+ => Deoxyinosine + Ammonium in the cytosol. Deoxyadenosine deaminase (EC 3.5.4.4), encoded by OCMEHE_00418 or OCMEHE_00633 or OCMEHE_02075.
- GDP + Reduced thioredoxin => DGDP + H2O + Oxidized thioredoxin in the cytosol. Ribonucleoside-diphosphate reductase (GDP) (EC 1.17.4.1), encoded by OCMEHE_01010 or (OCMEHE_00368 and OCMEHE_00369) or (OCMEHE_00368 and OCMEHE_00369 and OCMEHE_01010).
- ATP + DGMP <=> ADP + DGDP in the cytosol. Deoxyguanylate kinase (dGMP:ATP) (EC 2.7.4.12, 2.7.4.13, 2.7.4.8), encoded by OCMEHE_02808.
- ATP + DGDP <=> ADP + DGTP in the cytosol. Nucleoside-diphosphate kinase (ATP:dGDP) (EC 2.7.4.6), encoded by OCMEHE_02244.
- DGTP + H2O => DGMP + H+ + Diphosphate in the cytosol. Nucleoside triphosphate pyrophosphorylase (dgtp) (EC 3.6.1.-, 3.6.1.19, 3.6.1.9), encoded by OCMEHE_00303 or OCMEHE_02674.
- DGMP + H2O => Deoxyguanosine + Phosphate in the cytosol. 5'-nucleotidase (dGMP) (EC 3.1.3.5, 3.1.3.89), encoded by OCMEHE_00872.
- DGTP + H2O => Deoxyguanosine + Inorganic triphosphate in the cytosol. Nucleoside triphosphate tripolyhydrolase (EC 3.1.5.1), encoded by OCMEHE_02385.
- Reduced thioredoxin + UDP => DUDP + H2O + Oxidized thioredoxin in the cytosol. Ribonucleoside-diphosphate reductase (UDP) (EC 1.17.4.1), encoded by OCMEHE_01010 or (OCMEHE_00368 and OCMEHE_00369) or (OCMEHE_00368 and OCMEHE_00369 and OCMEHE_01010).